# De Novo Triacylglycerol Biosynthesis TG(15:0/18:3(9Z,12Z,15Z)/20:4(5Z,8Z,11Z,14Z)) (SMP0088951, PW089970)

Organism: Rattus norvegicus
Category: Metabolic

## Description
A triglyceride (TG, triacylglycerol, TAG, or triacylglyceride) is an ester derived from glycerol and three fatty acids. Triglycerides are the main constituents of body fat in humans and other animals, as well as vegetable fat. They are also present in the blood to enable the bidirectional transference of adipose fat and blood glucose from the liver, and are a major component of human skin oils (Wikipedia). De novo biosynthesis of triglycerides is also known as the phosphatidic acid pathway, and it is mainly associated with the liver and adipose tissue. All membrane-localized enzymes are coloured dark green in the image. First, dihydroxyacetone phosphate (or glycerone phosphate) from glycolysis is used by the cytosolic enzyme glycerol-3-phosphate dehydrogenase [NAD(+)] to synthesize sn-glycerol 3-phosphate. Second, the mitochondrial outer membrane enzyme glycerol-3-phosphate acyltransferase esterifies an acyl-group to the sn-1 position of sn-glycerol 3-phosphate to form 1-acyl-sn-glycerol 3-phosphate (lysophosphatidic acid or LPA). The next three steps are localized to the endoplasmic reticulum membrane. The enzyme 1-acyl-sn-glycerol-3-phosphate acyltransferase converts LPA into phosphatidic acid (1,2-diacyl-sn-glycerol 3-phosphate) by esterifying an acyl-group to the sn-2 position of the glycerol backbone. Next, magnesium-dependent phosphatidate phosphatase catalyzes the conversion of phosphatidic acid into diacylglycerol. Last, the enzyme diacylglycerol O-acyltransferase synthesizes triacylglycerol from diacylglycerol and a fatty acyl-CoA.

## Steps
1. NADH + Dihydroxyacetone phosphate + Hydrogen Ion => NAD + Glycerol 3-phosphate; enzyme: Glycerol-3-phosphate dehydrogenase [NAD(+)], cytoplasmic (Gpd1l)
2. Pentadecanoyl-CoA + Glycerol 3-phosphate => Coenzyme A + LPA(15:0/0:0); enzyme: Glycerol-3-phosphate acyltransferase 2, mitochondrial (Gpat2)
3. Transport: LPA(15:0/0:0) [Mitochondrial Outer Membrane] => LPA(15:0/0:0) [Endoplasmic Reticulum Membrane]
4. alpha-Linolenoyl-CoA + LPA(15:0/0:0) => Coenzyme A + PA(15:0/18:3(9Z,12Z,15Z)); enzyme: 1-acylglycerol-3-phosphate O-acyltransferase 1
5. Water + PA(15:0/18:3(9Z,12Z,15Z)) => DG(15:0/18:3(9Z,12Z,15Z)/0:0) + Phosphate; enzyme: Lipin 2
6. Arachidonyl-CoA + DG(15:0/18:3(9Z,12Z,15Z)/0:0) => Coenzyme A + TG(15:0/18:3(9Z,12Z,15Z)/20:4(5Z,8Z,11Z,14Z)); enzyme: Diacylglycerol O-acyltransferase (Dgat1)

## Linked pathways
Glycolysis via Dihydroxyacetone phosphate

## Proteins
Glycerol-3-phosphate dehydrogenase [NAD(+)] (Gpd1l, D3ZAP9); Glycerol-3-phosphate acyltransferase 2, mitochondrial (Gpat2, D3ZI76); 1-acylglycerol-3-phosphate O-acyltransferase 1; Lipin 2; Diacylglycerol O-acyltransferase 1 (Dgat1, Q9ERM3)

## Metabolites
Arachidonyl-CoA; Coenzyme A; DG(15:0/18:3(9Z,12Z,15Z)/0:0); Dihydroxyacetone phosphate; Glycerol 3-phosphate; Hydrogen Ion; LPA(15:0/0:0); NAD; NADH; PA(15:0/18:3(9Z,12Z,15Z)); Pentadecanoyl-CoA; Phosphate; TG(15:0/18:3(9Z,12Z,15Z)/20:4(5Z,8Z,11Z,14Z)); Water; alpha-Linolenoyl-CoA